Path2Models BMID000000140615: Tyrosine metabolism
Organism: Nitrosospira multiformis (strain ATCC 25196 / NCIMB 11849)
11 reactions and 8 genes.
The model assigns no subsystems; reactions are grouped by the KEGG pathway of their KEGG reaction, so a group may be only a fragment of its pathway. Arrows are two-way because the pipeline did not curate directions.

1. Succinate-semialdehyde:NADP+ oxidoreductase (MNXR4910_i), EC 1.2.1.16, 1.2.1.79
   2 H(+) + succinate(2-) + NADPH <-> 4-oxobutanoate + H2O + NADP(+)  (intracellular)
   Genes: Nmul_A2448

2. Succinate-semialdehyde:NAD+ oxidoreductase (MNXR4909_i), EC 1.2.1.16, 1.2.1.24
   2 H(+) + NADH(2-) + succinate(2-) <-> 4-oxobutanoate + H2O + NAD(+)  (intracellular)
   Genes: Nmul_A2448

3. 3,4-dihydroxyphenylethyleneglycol:NAD+ oxidoreductase (MNXR111_i), EC 1.1.1.1
   3,4-dihydroxyphenylethyleneglycol + NAD(+) <-> H(+) + NADH(2-) + 3,4-dihydroxymandelaldehyde  (intracellular)
   Genes: Nmul_A1937 or Nmul_A2272

4. 4-Hydroxyphenylethanol:NAD+ oxidoreductase (MNXR15629_i), EC 1.1.1.1, 1.1.1.90
   H(+) + NADH(2-) + (4-hydroxyphenyl)acetaldehyde <-> 2-(4-hydroxyphenyl)ethanol + NAD(+)  (intracellular)
   Genes: Nmul_A1473

5. L-tyrosine:2-oxoglutarate aminotransferase (MNXR32524_i), EC 2.6.1.1, 2.6.1.5, 2.6.1.57, 2.6.1.9
   2-oxoglutarate + L-tyrosine zwitterion <-> 3-(4-hydroxyphenyl)pyruvate + L-glutamate  (intracellular)
   Genes: Nmul_A1360 or Nmul_A0818 or Nmul_A2193

6. L-Tyrosine:oxygen oxidoreductase (deaminating) (MNXR14134_i), EC 1.4.3.2
   H(+) + H2O + dioxygen + L-tyrosine zwitterion <-> H(+) + NH4(+) + 3-(4-hydroxyphenyl)pyruvate + hydrogen peroxide  (intracellular)
   Genes: Nmul_A0818 or Nmul_A1360 or Nmul_A2193

7. L-tyrosine:pyruvate aminotransferase (MNXR18726_i), EC 2.6.1.58
   pyruvate + L-tyrosine zwitterion <-> 3-(4-hydroxyphenyl)pyruvate + L-alanine zwitterion  (intracellular)
   Genes: Nmul_A0818 or Nmul_A1360 or Nmul_A2193

8. 5,6-dihydroxyindole:oxygen oxidoreductase (MNXR59729_i), EC 1.14.18.1
   2 H2O + 2 indole-5,6-quinone <-> 2 5,6-dihydroxyindole + dioxygen  (intracellular)
   Genes: Nmul_A2156

9. L-Tyrosine,L-dopa:oxygen oxidoreductase (MNXR5622_i), EC 1.10.3.1, 1.14.18.1
   L-dopa zwitterion + dioxygen + L-tyrosine zwitterion <-> L-dopaquinone zwitterion + H2O + L-dopa zwitterion  (intracellular)
   Genes: Nmul_A2156

10. 1,2-Benzenediol:oxygen oxidoreductase (MNXR55970_i), EC 1.10.3.1, 1.14.18.1
   dioxygen + 2 L-tyrosine zwitterion <-> 2 L-dopa zwitterion  (intracellular)
   Genes: Nmul_A2156

11. L-Tyrosine,tetrahydrobiopterin:oxygen oxidoreductase (3-hydroxylating) (MNXR5581_i), EC 1.14.16.2
   5,6,7,8-tetrahydrobiopterin + dioxygen + L-tyrosine zwitterion <-> H2O + D-erythro-7,8-dihydrobiopterin + L-dopa zwitterion  (intracellular)
   Genes: Nmul_A2156

Genes: Nmul_A2448, Nmul_A1937, Nmul_A2272, Nmul_A1360, Nmul_A0818, Nmul_A2193, Nmul_A2156, Nmul_A1473